One subsystem of Lactobacillus johnsonii ATCC 33200 (Tjmoutinho/Lactobacillus), a genome-scale metabolic model of Lactobacillus johnsonii ATCC 33200: 7 reactions and 4 genes.
The model file names no subsystems; reactions are grouped by the subsystem or pathway that their identifiers have in BiGG, VMH, KEGG or MetaCyc, so a group may be only a fragment of its pathway.

reaction | equation | compartment | EC | gene rule | PMID
UDP-N-acetylmuramoyl-L-alanyl-D-glutamate:L-lysine gamma-ligase (ADP-forming) | ATP + L-Lysine + UDP-N-acetylmuramoyl-L-alanyl-D-glutamate <=> ADP + Phosphate + H+ + UDP-N-acetylmuramoyl-L-alanyl-D-glutamyl-L-lysine | cytosol | 6.3.2.7 | 525330_._3_._peg_._469 | -
Undecaprenyl-diphosphate phosphohydrolase | H2O + Bactoprenyl diphosphate => Phosphate + 2 H+ + Undecaprenylphosphate | cytosol | 3.6.1.27 | - | -
UDPMurAc(oyl-L-Ala-D-gamma-Glu-L-Lys-D-Ala-D-Ala):undecaprenyl-phosphate phospho-N-acetylmuramoyl-pentapeptide-transferase | Undecaprenylphosphate + UDPMurAc(oyl-L-Ala-D-gamma-Glu-L-Lys-D-Ala-D-Ala) <=> UMP + MurAc(oyl-L-Ala-D-gamma-Glu-L-Lys-D-Ala-D-Ala)-diphospho- undecaprenol | cytosol | 2.7.8.13 | 525330_._3_._peg_._662 | -
UDP-N-acetylmuramoyl-L-alanyl-gamma-D-glutamyl-meso-2,6-diaminopimeloyl-D-alanyl-D-alanine:undecaprenyl-phosphate phospho-N-acetylmuramoyl-pentapeptide-transferase | Undecaprenylphosphate + UDP-N-acetylmuramoyl-L-alanyl-D-glutamyl-6-carboxy-L-lysyl-D-alanyl- D-alanine <=> UMP + Undecaprenyl-diphospho-N-acetylmuramoyl-L-alanyl-D-glutamyl-meso-2-6-diaminopimeloyl-D-alanyl-D-alanine | cytosol | 2.7.8.13 | 525330_._3_._peg_._662 | -
UDP-N-acetyl-D-glucosamine:undecaprenyl-diphospho-N-acetylmuramoyl-L-alanyl-gamma-D-glutamyl-meso-2,6-diaminopimeloyl-D-alanyl-D-alanine 4-beta-N-acetylglucosaminlytransferase | UDP-N-acetylglucosamine + Undecaprenyl-diphospho-N-acetylmuramoyl-L-alanyl-D-glutamyl-meso-2-6-diaminopimeloyl-D-alanyl-D-alanine <=> UDP + Undecaprenyl-diphospho-N-acetylmuramoyl--N-acetylglucosamine-L-ala-D-glu-meso-2-6-diaminopimeloyl-D-ala-D-ala | cytosol | 2.4.1.227 | 525330_._3_._peg_._664 | -
UDP-N-acetyl-D-glucosamine:N-acetyl-alpha-D-muramyl(oyl-L-Ala-gamma-D-Glu-L-Lys-D-Ala-D-Ala)-diphosphoundecaprenol 4-beta-N-acetylglucosaminlytransferase | UDP-N-acetylglucosamine + MurAc(oyl-L-Ala-D-gamma-Glu-L-Lys-D-Ala-D-Ala)-diphospho- undecaprenol <=> UDP + Undecaprenyl-diphospho-N-acetylmuramoyl-(N-acetylglucosamine)-L-alanyl-gamma-D-glutamyl-L-lysyl-D-alanyl-D-alanine | cytosol | 2.4.1.227 | 525330_._3_._peg_._664 | -
Undecaprenyl-diphospho-N-acetylmuramoyl-(N-acetylglucosamine)-L-alanyl-gamma-D-glutamyl-L-lysyl-D-alanyl-D-alanine:ammonia ligase (ADP-forming) | ATP + NH3 + Undecaprenyl-diphospho-N-acetylmuramoyl-(N-acetylglucosamine)-L-alanyl-gamma-D-glutamyl-L-lysyl-D-alanyl-D-alanine => ADP + Phosphate + H+ + Undecaprenyl-diphospho-N-acetylmuramoyl-(N-acetylglucosamine)-L-alanyl-D-isoglutaminyl-L-lysyl-D-alanyl-D-alanine | cytosol | 6.3.5.- | 525330_._3_._peg_._475 | -

Subsystem: Peptidoglycan biosynthesis